One subsystem of Leaf41 (apachecolab/GEM-Generation-Pipeline), a genome-scale metabolic model of an organism or community that the file does not name: 4 reactions and 4 genes.

1. Myo Inositol 1 phosphate synthase, EC 5.5.1.4
   D-Glucose 6-phosphate -> 1D-myo-Inositol 1-phosphate  (cytosol)
   KEGG R07324; MetaNetX MNXR191989

2. Myo-inositol 1-phosphatase, EC 3.1.3.25
   H_2O + 1D-myo-Inositol 1-phosphate -> Myo-Inositol + Phosphate  (cytosol)
   Genes: WP_056849977.1
   Rhea 27670, 27671; KEGG R01187; MetaNetX MNXR189725

3. Myo-Inositol:oxygen oxidoreductase, EC 1.13.99.1
   Myo-Inositol + O_2 <-> D-Glucuronate + H_2O + H+  (cytosol)
   Genes: WP_056850107.1
   Rhea 23696, 23697; KEGG R01184; MetaNetX MNXR192546

4. Inositol 2-dehydrogenase, EC 1.1.1.18
   Myo-Inositol + Nicotinamide adenine dinucleotide -> 2-Inosose + H+ + Nicotinamide adenine dinucleotide - reduced  (cytosol)
   Genes: WP_056849093.1 or WP_056849546.1
   Rhea 16949, 16950; MetaNetX MNXR189676

Subsystem: Inositol phosphate metabolism